A KEGG organism pathway
Organism: Brevibacterium sp. JSBI002 (Prokaryotes > Bacteria > Actinomycetota > Brevibacterium)
Derived from the reference map by orthology, which does not show that the pathway is active here.
Only part of this genome's gene assignments is listed here.

Reaction sequence 1 (genes listed for only part of it)
1) 5-Phospho-alpha-D-ribose 1-diphosphate <=> 1-(5-Phospho-D-ribosyl)-ATP. 1-(5-Phospho-D-ribosyl)-ATP + Diphosphate <=> ATP + 5-Phospho-alpha-D-ribose 1-diphosphate (R01071, EC 2.4.2.17). Catalysed by ATP phosphoribosyltransferase: hisG (LJ362_09030).
2) 1-(5-Phospho-D-ribosyl)-ATP => Phosphoribosyl-AMP. Reaction R04035.
3) Phosphoribosyl-AMP => 5-(5-Phospho-D-ribosylaminoformimino)-1-(5-phosphoribosyl)-imidazole-4-carboxamide. Phosphoribosyl-AMP + H2O <=> 5-(5-Phospho-D-ribosylaminoformimino)-1-(5-phosphoribosyl)-imidazole-4-carboxamide (R04037, EC 3.5.4.19). Catalysed by phosphoribosyl-AMP cyclohydrolase: hisI (LJ362_09005).
4) 5-(5-Phospho-D-ribosylaminoformimino)-1-(5-phosphoribosyl)-imidazole-4-carboxamide => N-(5'-Phospho-D-1'-ribulosylformimino)-5-amino-1-(5''-phospho-D-ribosyl)-4-imidazolecarboxamide. Reaction R04640.
5) N-(5'-Phospho-D-1'-ribulosylformimino)-5-amino-1-(5''-phospho-D-ribosyl)-4-imidazolecarboxamide => D-erythro-1-(Imidazol-4-yl)glycerol 3-phosphate. N-(5'-Phospho-D-1'-ribulosylformimino)-5-amino-1-(5''-phospho-D-ribosyl)-4-imidazolecarboxamide + L-Glutamine <=> D-erythro-1-(Imidazol-4-yl)glycerol 3-phosphate + 1-(5'-Phosphoribosyl)-5-amino-4-imidazolecarboxamide + L-Glutamate (R04558, EC 4.3.2.10). Catalysed by imidazole glycerol-phosphate synthase subunit HisF: hisF (LJ362_09010); imidazole glycerol-phosphate synthase subunit HisH: hisH (LJ362_10760).
6) D-erythro-1-(Imidazol-4-yl)glycerol 3-phosphate => 3-(Imidazol-4-yl)-2-oxopropyl phosphate. D-erythro-1-(Imidazol-4-yl)glycerol 3-phosphate <=> 3-(Imidazol-4-yl)-2-oxopropyl phosphate + H2O (R03457, EC 4.2.1.19). Catalysed by imidazoleglycerol-phosphate dehydratase: hisB (LJ362_10770).
7) 3-(Imidazol-4-yl)-2-oxopropyl phosphate <=> L-Histidinol phosphate. Reaction R03243.
8) L-Histidinol phosphate => L-Histidinol. Reaction R03013.
9) L-Histidinol => L-Histidinal. L-Histidinol + NAD+ <=> L-Histidinal + NADH + H+ (R03012, EC 1.1.1.23). Catalysed by histidinol dehydrogenase: hisD (LJ362_09910).
10) L-Histidinal => L-Histidine. L-Histidinal + H2O + NAD+ <=> L-Histidine + NADH + H+ (R01163, EC 1.1.1.23). Catalysed by histidinol dehydrogenase: hisD.

Reaction sequence 2 (genes listed for only part of it)
1) L-Histidine => Urocanate. L-Histidine <=> Urocanate + Ammonia (R01168, EC 4.3.1.3). Catalysed by histidine ammonia-lyase: hutH (LJ362_01295).
2) Urocanate => 4-Imidazolone-5-propanoate. 4-Imidazolone-5-propanoate <=> Urocanate + H2O (R02914, EC 4.2.1.49). Catalysed by urocanate hydratase: LJ362_01280.
3) 4-Imidazolone-5-propanoate => N-Formimino-L-glutamate. 4-Imidazolone-5-propanoate + H2O <=> N-Formimino-L-glutamate (R02288, EC 3.5.2.7). Catalysed by imidazolonepropionase: hutI (LJ362_01290).
4) N-Formimino-L-glutamate => N-Formyl-L-glutamate. Reaction R02286.
5) N-Formyl-L-glutamate => L-Glutamate. Reaction R00525.

The pathway described above: Histidine metabolism - Brevibacterium sp. JSBI002
KEGG pathway brej00340
Class: Metabolism > Amino acid metabolism
